MetaCyc:5-aminoimidazole ribonucleotide biosynthesis I in an organism or community that the file does not name
Subsystem of Model Exported from COBRA Toolbox (emilpaulitz/PCM), a genome-scale metabolic model of an organism or community that the file does not name. It holds 4 reactions and 2 genes.

reaction | equation | compartment | EC | gene rule | PMID
PRAM_GAR lygase | Adenosine 5-triphosphate + Glycine + 5-phospho-beta-D-ribosylaminium -> Adenosine 5-diphosphate + Orthophosphate + H+, proton + 5-phosphoribosylglycineamide | chloroplast | 6.3.4.13 | - | -
5-phosphoribosylamine:diphosphate phospho-alpha-D-ribosyltransferase (glutamate-amidating) | Diphosphate, Pyrophosphate + Glutamate + 5-phospho-beta-D-ribosylaminium <-> H2O, water + Glutamine + 5-Phosphoribosyl 1-pyrophosphate | chloroplast | 2.4.2.14 | - | -
FGAM_L-glutamate amido-ligase | H2O, water + Adenosine 5-triphosphate + Glutamine + 5-phosphoribosyl-formylglycinamide -> Adenosine 5-diphosphate + Orthophosphate + Glutamate + H+, proton + 5-phosphoribosyl-N-formyl glycineamidine | chloroplast | 6.3.5.3 | - | -
2-Formamido-5-phospo-ribosyl acetamide cyclo-ligase | Adenosine 5-triphosphate + 5-phosphoribosyl-N-formyl glycineamidine -> Adenosine 5-diphosphate + Orthophosphate + H+, proton + 5-Aminoimidazole ribonucleotide | chloroplast | 6.3.3.1 | LOC120110191 or lcl_NC_052392.1_prot_XP_038980436.1_368 | -